Cardiolipin Biosynthesis CL(14:0/18:4(6Z,9Z,12Z,15Z)/18:4(6Z,9Z,12Z,15Z)/20:3(11Z,14Z,17Z)) (PW277568)

Organism: Mus musculus
Category: Metabolic
Propagated by homology from PW203068

Description
Cardiolipin (CL) is an important component of the inner mitochondrial membrane where it constitutes about 20% of the total lipid composition. It is essential for the optimal function of numerous enzymes that are involved in mitochondrial energy metabolism (Wikipedia). Cardiolipin biosynthesis occurs mainly in the mitochondria, but there also exists an alternative synthesis route for CDP-diacylglycerol that takes place in the endoplasmic reticulum. This second route may supplement this pathway. All membrane-localized enzymes are coloured dark green in the image. First, dihydroxyacetone phosphate (or glycerone phosphate) from glycolysis is used by the cytosolic enzyme glycerol-3-phosphate dehydrogenase [NAD(+)] to synthesize sn-glycerol 3-phosphate. Second, the mitochondrial outer membrane enzyme glycerol-3-phosphate acyltransferase esterifies an acyl-group to the sn-1 position of sn-glycerol 3-phosphate to form 1-acyl-sn-glycerol 3-phosphate (lysophosphatidic acid or LPA). Third, the enzyme 1-acyl-sn-glycerol-3-phosphate acyltransferase converts LPA into phosphatidic acid (PA or 1,2-diacyl-sn-glycerol 3-phosphate) by esterifying an acyl-group to the sn-2 position of the glycerol backbone. PA is then transferred to the inner mitochondrial membrane to continue cardiolipin synthesis. Fourth, magnesium-dependent phosphatidate cytidylyltransferase catalyzes the conversion of PA into CDP-diacylglycerol. Fifth, CDP-diacylglycerol--glycerol-3-phosphate 3-phosphatidyltransferase synthesizes phosphatidylglycerophosphate (PGP). Sixth, phosphatidylglycerophosphatase and protein-tyrosine phosphatase dephosphorylates PGP to form phosphatidylglycerol (PG). Last, cardiolipin synthase catalyzes the synthesis of cardiolipin by transferring a phosphatidyl group from a second CDP-diacylglycerol to PG. It requires a divalent metal cation cofactor.

Reactions among these elements
1. Dihydroxyacetone phosphate + NADH => Glycerol 3-phosphate + NAD; catalysed by Glycerol-3-phosphate dehydrogenase [NAD(+)], cytoplasmic (Gpd1)
2. Tetradecanoyl-CoA  + Glycerol 3-phosphate => Coenzyme A + LysoPA(14:0/0:0); catalysed by Glycerol-3-phosphate acyltransferase (Gpam), glycerol-3-phosphate acyltransferase
3. LysoPA(14:0/0:0) + Stearidonoyl-CoA => Coenzyme A + PA(14:0/18:4(6Z,9Z,12Z,15Z)); catalysed by 1-Acyl-sn-glycerol-3-phosphate acyltransferase epsilon

Proteins
Glycerol-3-phosphate dehydrogenase [NAD(+)], cytoplasmic (Gpd1, P13707); Glycerol-3-phosphate dehydrogenase [NAD(+)], cytoplasmic (Gpd1, Q5DTS5); 1-Acyl-sn-glycerol-3-phosphate acyltransferase epsilon (Agpat5, Q9D1E8); 1-acyl-sn-glycerol-3-phosphate acyltransferase epsilon (Agpat5, Q8CGN6); Phosphatidate cytidylyltransferase 2 (Cds2, Q99L43); Phosphatidate cytidylyltransferase 2 (Cds2, Q6NSU1); CDP-diacylglycerol--glycerol-3-phosphate 3-phosphatidyltransferase, mitochondrial (Pgs1, Q8BHF7); CDP-diacylglycerol--glycerol-3-phosphate 3-phosphatidyltransferase, mitochondrial (Pgs1, Q8R4R7); Phosphatidylglycerophosphatase and protein-tyrosine phosphatase 1 (Ptpmt1, Q66GT5); Phosphatidylglycerophosphatase and protein-tyrosine phosphatase 1 (Ptpmt1, Q9D622); Glycerol-3-phosphate acyltransferase; Cardiolipin synthase

Genes in the diagram
Gpam, Crls1

Metabolites
Coenzyme A; Cytidine monophosphate; Cytidine triphosphate; Dihydroxyacetone phosphate; Glycerol 3-phosphate; Hydrogen Ion; LysoPA(14:0/0:0); NAD; NADH; PA(14:0/18:4(6Z,9Z,12Z,15Z)); PG(16:0/16:0); Phosphate; Pyrophosphate; Stearidonoyl-CoA; Tetradecanoyl-CoA ; Water